AGORA2 Streptococcus pneumoniae GA16242: Vitamin B2 metabolism
Organism: Streptococcus pneumoniae GA16242
11 reactions and 9 genes.

1. 3,4-Dihydroxy-2-butanone-4-phosphate synthase (DB4PS), EC 4.1.99.12
   D-ribulose 5-phosphate(2-) => 3,4-dihydroxy-2-butanone 4-phosphate + Formate + proton  (cytosol)
   Genes: 760780.3.187_6.peg

2. riboflavin synthase (RBFSa), EC 2.5.1.9
   4-(1-D-Ribitylamino)-5-aminouracil + 3,4-dihydroxy-2-butanone 4-phosphate => 6,7-Dimethyl-8-(1-D-ribityl)lumazine + 2 Water + hydrogenphosphate  (cytosol)
   Genes: 760780.3.186_8.peg

3. riboflavin synthase (RBFSb), EC 2.5.1.9
   2 6,7-Dimethyl-8-(1-D-ribityl)lumazine => 4-(1-D-Ribitylamino)-5-aminouracil + Riboflavin  (cytosol)
   Genes: 760780.3.188_10.peg

4. Riboflavin Kinase (RBFK), EC 2.7.1.26
   ATP + Riboflavin => ADP + FMN + proton  (cytosol)
   Genes: 760780.3.1076_17_19.peg

5. FMN Adenylyltransferase (FMNAT), EC 2.7.7.2
   ATP + FMN + proton => Flavin adenine dinucleotide oxidized + Diphosphate  (cytosol)
   Genes: 760780.3.1076_17_19.peg

6. diaminohydroxyphosphoribosylaminopryrimidine deaminase (25drapp) (DHPPDA2), EC 3.5.4.26
   2,5-Diamino-6-(ribosylamino)-4-(3H)-pyrimidinone 5-phosphate + Water + proton => 5-Amino-6-(5-phosphoribosylamino)uracil + Ammonium  (cytosol)
   Genes: 760780.3.189_2_5.peg

7. 5-amino-6-(5-phosphoribosylamino)uracil reductase (APRAUR), EC 1.1.1.193
   5-Amino-6-(5-phosphoribosylamino)uracil + proton + Nicotinamide adenine dinucleotide phosphate - reduced => 5-Amino-6-(5-phosphoribitylamino)uracil + Nicotinamide adenine dinucleotide phosphate  (cytosol)
   Genes: 760780.3.189_2_5.peg

8. Ferroxidase (FERO), EC 1.16.3.1
   4 Fe2+ + 4 proton + O2 => 4 Fe3+ + 2 Water  (cytosol)
   Genes: SPAR39_RS10280

9. GTP cyclohydrolase II (GTPCII), EC 3.5.4.25
   GTP + 3 Water => 2,5-Diamino-6-hydroxy-4-(5-phosphoribosylamino)-pyrimidine + Formate + 2 proton + Diphosphate  (cytosol)
   Genes: 760780.3.187_6.peg

10. diaminohydroxyphosphoribosylaminopyrimidine deaminase (DHPPDA), EC 3.5.4.26
   2,5-Diamino-6-hydroxy-4-(5-phosphoribosylamino)-pyrimidine + Water + proton => 5-Amino-6-(5-phosphoribosylamino)uracil + Ammonium  (cytosol)
   Genes: SPAR39_RS04060 and SPAR39_RS04060

11. GTP diphosphokinase (GTPDPK), EC 2.7.6.5
   ATP + GTP => AMP + Guanosine 3-diphosphate 5-triphosphate + proton  (cytosol)
   Genes: SPAR39_RS10635 or SPAR39_RS08175

Genes: 760780.3.189_2_5.peg, 760780.3.187_6.peg, SPAR39_RS04060, SPAR39_RS10280, 760780.3.1076_17_19.peg, SPAR39_RS10635, SPAR39_RS08175, 760780.3.186_8.peg, 760780.3.188_10.peg